One subsystem of 1261071.4 (emmamglass/bacterialvaginosis_interactions), a genome-scale metabolic model of Gardnerella vaginalis JCP8522: 13 reactions and 14 genes.
The model file names no subsystems; reactions are grouped by the subsystem or pathway that their identifiers have in BiGG, VMH, KEGG or MetaCyc, so a group may be only a fragment of its pathway.
The model names genes by KEGG entries, such as daa:AKL17_1428. These are probably homologs, not this organism's own genes.

1. ANPRT, EC 2.4.2.18
   Anthranilate + PRPP → N-5-phosphoribosyl-anthranilate + PPi + H+  (cytosol)
   Genes: daa:AKL17_1428

2. Pra Isomerase, EC 5.3.1.24
   N-5-phosphoribosyl-anthranilate ⇌ 1-(2-carboxyphenylamino)-1-deoxyribulose 5-phosphate  (cytosol)
   Genes: arf:AR1Y2_1678

3. L-Arogenate hydro-lyase (decarboxylating), EC 4.2.1.51, 4.2.1.91
   Pretyrosine + H+ → L-Phenylalanine + H2O + CO2  (cytosol)
   Genes: bbay:A4V04_08065 or vow:A9237_17550 or vbr:A6E01_16510 or gvg:HMPREF0421_21122 or exm:U719_06275

4. Dahpsyn-Rxn.N, EC 2.5.1.54, 4.1.2.15
   H2O + Phosphoenolpyruvate + D-Erythrose4-phosphate → DAHP + Phosphate  (cytosol)
   Genes: gvg:HMPREF0421_20347

5. 3-Dehydroquinate-Synthase-Rxn.D, EC 4.2.3.4
   DAHP → 5-Dehydroquinate + Phosphate  (cytosol)
   Genes: gvg:HMPREF0421_21086

6. 3-DEHYDROQUINATE-DEHYDRATASE-RXN, EC 4.2.1.10
   5-Dehydroquinate ⇌ H2O + 3-Dehydroshikimate  (cytosol)
   Genes: gvh:HMPREF9231_0451

7. Shikimate 5-Dehydrogenase, EC 1.1.1.25, 1.1.1.282
   Shikimate + NADP ⇌ 3-Dehydroshikimate + NADPH + H+  (cytosol)
   Genes: gvg:HMPREF0421_20764

8. ATP:shikimate 3-phosphotransferase, EC 2.7.1.71
   ATP + Shikimate ⇌ ADP + H+ + 3-phosphoshikimate  (cytosol)
   Genes: gvg:HMPREF0421_21086

9. 3-Phosphoshikimate 1-Carboxyvinyltransferase, EC 2.5.1.19
   3-phosphoshikimate + Phosphoenolpyruvate → Phosphate + 5-O--1-Carboxyvinyl-3-phosphoshikimate  (cytosol)
   Genes: gvh:HMPREF9231_0977

10. Chorismate Synthase, EC 4.2.3.5
   5-O--1-Carboxyvinyl-3-phosphoshikimate → Phosphate + Chorismate  (cytosol)
   Genes: gvh:HMPREF9231_0449

11. Chorismate Mutase, EC 5.4.99.5
   Chorismate → Prephenate  (cytosol)
   Genes: gvh:HMPREF9231_1339 or gvg:HMPREF0421_21122

12. Prephenate Dehydratase, EC 4.2.1.51, 4.2.1.91
   H+ + Prephenate → Phenylpyruvate + H2O + CO2  (cytosol)
   Genes: bbay:A4V04_08065 or vow:A9237_17550 or vbr:A6E01_16510 or gvg:HMPREF0421_21122 or exm:U719_06275

13. Prephenate:NADP+ oxidoreductase(decarboxylating), EC 1.3.1.13
   NADP + Prephenate → NADPH + CO2 + p-hydroxyphenylpyruvate  (cytosol)

Genes: gvh:HMPREF9231_1339, gvg:HMPREF0421_21122, gvh:HMPREF9231_0449, daa:AKL17_1428, bbay:A4V04_08065, vow:A9237_17550, vbr:A6E01_16510, exm:U719_06275, gvg:HMPREF0421_20347, gvh:HMPREF9231_0977, arf:AR1Y2_1678, gvg:HMPREF0421_20764, gvg:HMPREF0421_21086, gvh:HMPREF9231_0451

Subsystem: Phenylalanine, tyrosine and tryptophan biosynthesis